Path2Models BMID000000141337: Benzoate degradation
Organism: Chloroherpeton thalassium (strain ATCC 35110 / GB-78)
6 reactions and 5 genes.
The model assigns no subsystems; reactions are grouped by the KEGG pathway of their KEGG reaction, so a group may be only a fragment of its pathway. Arrows are two-way because the pipeline did not curate directions.

1. (S)-3-Hydroxybutanoyl-CoA:NADP+ oxidoreductase (MNXR5688_i), EC 1.1.1.157, 1.1.1.35
   H(+) + acetoacetyl-CoA(4-) + NADPH ⇌ (S)-3-hydroxybutanoyl-CoA(4-) + NADP(+)  (intracellular)
   Genes: Ctha_0088
   KEGG R01976

2. Glutaconyl-1-CoA carboxy-lyase (MNXR8533_i), EC 1.3.8.6, 4.1.1.70
   H(+) + trans-glutaconyl-CoA ⇌ CO(2) + crotonoyl-CoA(4-)  (intracellular)
   Genes: MetaCyc_GHTO_175_MONOMER
   KEGG R03028

3. 4-Oxalocrotonate carboxy-lyase (MNXR59375_i), EC 4.1.1.77
   H(+) + (3E)-2-oxohex-3-enedioate ⇌ CO(2) + 2-Hydroxy-2,4-pentadienoate  (intracellular)
   KEGG R02602

4. 4-hydroxy-2-oxopentanoate pyruvate-lyase (acetaldehyde-forming) (MNXR2997_i), EC 4.1.3.39
   pyruvate + acetaldehyde ⇌ 4-hydroxy-2-oxopentanoate  (intracellular)
   Genes: Ctha_2137
   KEGG R00750

5. acetaldehyde:NAD+ oxidoreductase (CoA-acetylating) (MNXR353_i), EC 1.2.1.10
   H(+) + NADH(2-) + acetyl-CoA(4-) ⇌ CoA + acetaldehyde + NAD(+)  (intracellular)
   Genes: MetaCyc_GHTO_1075_MONOMER or MetaCyc_GHTO_2358_MONOMER
   KEGG R00228

6. 2-Hydroxymuconate semialdehyde:NAD+ 6-oxidoreductase (MNXR55632_i), EC 1.2.1.-, 1.2.1.32, 1.2.1.85
   2-Hydroxymuconate semialdehyde + H2O + NAD(+) ⇌ H(+) + NADH(2-) + (3E)-2-oxohex-3-enedioate  (intracellular)
   Genes: MetaCyc_GHTO_2358_MONOMER
   KEGG R02762

Genes: Ctha_2137, Ctha_0088, MetaCyc_GHTO_1075_MONOMER, MetaCyc_GHTO_2358_MONOMER, MetaCyc_GHTO_175_MONOMER